Cardiolipin Biosynthesis CL(i-15:0/i-19:0/i-19:0/i-19:0) (PW613203)

Organism: Bos taurus
Category: Metabolic
Propagated by homology from PW496298

Summary:
Cardiolipin (CL) is an important component of the inner mitochondrial membrane where it constitutes about 20% of the total lipid composition. It is essential for the optimal function of numerous enzymes that are involved in mitochondrial energy metabolism (Wikipedia). Cardiolipin biosynthesis occurs mainly in the mitochondria, but there also exists an alternative synthesis route for CDP-diacylglycerol that takes place in the endoplasmic reticulum. This second route may supplement this pathway. All membrane-localized enzymes are coloured dark green in the image. First, dihydroxyacetone phosphate (or glycerone phosphate) from glycolysis is used by the cytosolic enzyme glycerol-3-phosphate dehydrogenase [NAD(+)] to synthesize sn-glycerol 3-phosphate. Second, the mitochondrial outer membrane enzyme glycerol-3-phosphate acyltransferase esterifies an acyl-group to the sn-1 position of sn-glycerol 3-phosphate to form 1-acyl-sn-glycerol 3-phosphate (lysophosphatidic acid or LPA). Third, the enzyme 1-acyl-sn-glycerol-3-phosphate acyltransferase converts LPA into phosphatidic acid (PA or 1,2-diacyl-sn-glycerol 3-phosphate) by esterifying an acyl-group to the sn-2 position of the glycerol backbone. PA is then transferred to the inner mitochondrial membrane to continue cardiolipin synthesis. Fourth, magnesium-dependent phosphatidate cytidylyltransferase catalyzes the conversion of PA into CDP-diacylglycerol. Fifth, CDP-diacylglycerol--glycerol-3-phosphate 3-phosphatidyltransferase synthesizes phosphatidylglycerophosphate (PGP). Sixth, phosphatidylglycerophosphatase and protein-tyrosine phosphatase dephosphorylates PGP to form phosphatidylglycerol (PG). Last, cardiolipin synthase catalyzes the synthesis of cardiolipin by transferring a phosphatidyl group from a second CDP-diacylglycerol to PG. It requires a divalent metal cation cofactor.

Proteins:
Glycerol-3-phosphate dehydrogenase [NAD(+)], cytoplasmic (GPD1, Q5EA88); Glycerol-3-phosphate dehydrogenase [NAD(+)], cytoplasmic (GPD1, Q2HJE6); Phosphatidate cytidylyltransferase 2 (CDS2, A0JNC1); CDP-diacylglycerol--glycerol-3-phosphate 3-phosphatidyltransferase, mitochondrial (PGS1, Q2KJ28); Glycerol-3-phosphate acyltransferase; 1-Acyl-sn-glycerol-3-phosphate acyltransferase epsilon; Phosphatidylglycerophosphatase and protein-tyrosine phosphatase 1; Cardiolipin synthase

Genes in the diagram:
GPAM, AGPAT4, PTPMT1, CRLS1

Metabolites:
CDP-DG(i-15:0/i-19:0); CDP-DG(i-19:0/i-19:0); Coenzyme A; Cytidine monophosphate; Cytidine triphosphate; Dihydroxyacetone phosphate; Glycerol 3-phosphate; Hydrogen Ion; Isononadecanoyl-CoA; Isopentadecanoyl-CoA; LysoPA(i-15:0/0:0); NAD; NADH; PG(16:0/16:0); Phosphate; Pyrophosphate; Water

Reactions among these elements:
1. Dihydroxyacetone phosphate + NADH => Glycerol 3-phosphate + NAD; catalyst: Glycerol-3-phosphate dehydrogenase [NAD(+)], cytoplasmic (GPD1)
2. Isopentadecanoyl-CoA + Glycerol 3-phosphate => Coenzyme A + LysoPA(i-15:0/0:0); catalyst: Glycerol-3-phosphate acyltransferase